# Cardiolipin Biosynthesis CL(20:4(5Z,8Z,11Z,14Z)/20:4(5Z,8Z,11Z,14Z)/22:5(7Z,10Z,13Z,16Z,19Z)/18:0) (SMP0079917, PW080933)

Organism: Bos taurus
Category: Metabolic

## Summary
Cardiolipin (CL) is an important component of the inner mitochondrial membrane where it constitutes about 20% of the total lipid composition. It is essential for the optimal function of numerous enzymes that are involved in mitochondrial energy metabolism. (Wikipedia) Cardiolipin biosynthesis occurs mainly in the mitochondria, but there also exists an alternative synthesis route for CDP-diacylglycerol that takes place in the endoplasmic reticulum. This second route may supplement this pathway. All membrane-localized enzymes are coloured dark green in the image. First, dihydroxyacetone phosphate (or glycerone phosphate) from glycolysis is used by the cytosolic enzyme glycerol-3-phosphate dehydrogenase [NAD(+)] to synthesize sn-glycerol 3-phosphate. Second, the mitochondrial outer membrane enzyme glycerol-3-phosphate acyltransferase esterifies an acyl-group to the sn-1 position of sn-glycerol 3-phosphate to form 1-acyl-sn-glycerol 3-phosphate (lysophosphatidic acid or LPA). Third, the enzyme 1-acyl-sn-glycerol-3-phosphate acyltransferase converts LPA into phosphatidic acid (PA or 1,2-diacyl-sn-glycerol 3-phosphate) by esterifying an acyl-group to the sn-2 position of the glycerol backbone. PA is then transferred to the inner mitochondrial membrane to continue cardiolipin synthesis. Fourth, magnesium-dependent phosphatidate cytidylyltransferase catalyzes the conversion of PA into CDP-diacylglycerol. Fifth, CDP-diacylglycerol--glycerol-3-phosphate 3-phosphatidyltransferase synthesizes phosphatidylglycerophosphate (PGP). Sixth, phosphatidylglycerophosphatase and protein-tyrosine phosphatase dephosphorylates PGP to form phosphatidylglycerol (PG). Last, cardiolipin synthase catalyzes the synthesis of cardiolipin by transferring a phosphatidyl group from a second CDP-diacylglycerol to PG. It requires a divalent metal cation cofactor.

## Proteins
Glycerol-3-phosphate dehydrogenase [NAD(+)], cytoplasmic (GPD1, Q5EA88); Phosphatidate cytidylyltransferase 2 (CDS2, A0JNC1); Dihydroxyacetone phosphate acyltransferase (GNPAT, A4IF87); CDP-diacylglycerol--glycerol-3-phosphate 3-phosphatidyltransferase, mitochondrial (PGS1, Q2KJ28); CRLS1 protein (CRLS1, A5PJS7); Protein tyrosine phosphatase, mitochondrial 1 (PTPMT1, Q2NKZ7); 1-acyl-sn-glycerol-3-phosphate acyltransferase delta (AGPAT4, Q5E9R2)

## Metabolites
Arachidonyl-CoA; CDP-DG(20:4(5Z,8Z,11Z,14Z)/20:4(5Z,8Z,11Z,14Z)); CDP-DG(22:5(7Z,10Z,13Z,16Z,19Z)/18:0); CL(20:4(5Z,8Z,11Z,14Z)/20:4(5Z,8Z,11Z,14Z)/22:5(7Z,10Z,13Z,16Z,19Z)/18:0); Coenzyme A; Cytidine monophosphate; Cytidine triphosphate; Dihydroxyacetone phosphate; Glycerol 3-phosphate; Hydrogen Ion; LPA(20:4(5Z,8Z,11Z,14Z)/0:0); NAD; NADH; PA(20:4(5Z,8Z,11Z,14Z)/20:4(5Z,8Z,11Z,14Z)); PG(20:4(5Z,8Z,11Z,14Z)/20:4(5Z,8Z,11Z,14Z)); PGP(20:4(5Z,8Z,11Z,14Z)/20:4(5Z,8Z,11Z,14Z)); Phosphate; Pyrophosphate; Water

## Steps
1. NADH + Dihydroxyacetone phosphate + Hydrogen Ion => NAD + Glycerol 3-phosphate; catalyst: Glycerol-3-phosphate dehydrogenase [NAD(+)], cytoplasmic (GPD1)
2. Arachidonyl-CoA + Glycerol 3-phosphate => Coenzyme A + LPA(20:4(5Z,8Z,11Z,14Z)/0:0); catalyst: Dihydroxyacetone phosphate acyltransferase (GNPAT)
3. LPA(20:4(5Z,8Z,11Z,14Z)/0:0) + Arachidonyl-CoA => Coenzyme A + PA(20:4(5Z,8Z,11Z,14Z)/20:4(5Z,8Z,11Z,14Z)); catalyst: 1-acyl-sn-glycerol-3-phosphate acyltransferase delta (AGPAT4)
4. Transport: PA(20:4(5Z,8Z,11Z,14Z)/20:4(5Z,8Z,11Z,14Z)) [Mitochondrial Outer Membrane] => PA(20:4(5Z,8Z,11Z,14Z)/20:4(5Z,8Z,11Z,14Z)) [Mitochondrial Inner Membrane]
5. Cytidine triphosphate + PA(20:4(5Z,8Z,11Z,14Z)/20:4(5Z,8Z,11Z,14Z)) => Pyrophosphate + CDP-DG(20:4(5Z,8Z,11Z,14Z)/20:4(5Z,8Z,11Z,14Z)); catalyst: Phosphatidate cytidylyltransferase 2 (CDS2); EC 2.7.7.41
6. CDP-DG(20:4(5Z,8Z,11Z,14Z)/20:4(5Z,8Z,11Z,14Z)) + Glycerol 3-phosphate => Cytidine monophosphate + PGP(20:4(5Z,8Z,11Z,14Z)/20:4(5Z,8Z,11Z,14Z)); catalyst: CDP-diacylglycerol--glycerol-3-phosphate 3-phosphatidyltransferase, mitochondrial (PGS1); EC 2.7.8.5
7. Water + PGP(20:4(5Z,8Z,11Z,14Z)/20:4(5Z,8Z,11Z,14Z)) => Phosphate + PG(20:4(5Z,8Z,11Z,14Z)/20:4(5Z,8Z,11Z,14Z)); catalyst: Protein tyrosine phosphatase, mitochondrial 1 (PTPMT1)
8. CDP-DG(22:5(7Z,10Z,13Z,16Z,19Z)/18:0) + PG(20:4(5Z,8Z,11Z,14Z)/20:4(5Z,8Z,11Z,14Z)) => Cytidine monophosphate + CL(20:4(5Z,8Z,11Z,14Z)/20:4(5Z,8Z,11Z,14Z)/22:5(7Z,10Z,13Z,16Z,19Z)/18:0); catalyst: CRLS1 protein (CRLS1)

## Linked pathways
Glycolysis via Dihydroxyacetone phosphate